Microbial metabolism in diverse environments - Citromicrobium sp. JL477
KEGG pathway cij01120
Organism: Citromicrobium sp. JL477 (Prokaryotes > Bacteria > Alphaproteobacteria > Citromicrobium)
Projected from a reference pathway through KEGG orthologs, so not all of it need apply to this organism.
Only part of this genome's gene assignments is listed here.
Class: Pathway map

[CAM (Crassulacean acid metabolism), light (module M00169, complete in this genome)]
Step 1: (S)-Malate <=> Pyruvate + CO2. (S)-Malate + NADP+ <=> Pyruvate + CO2 + NADPH + H+ (R00216, EC 1.1.1.40). Catalysed by malate dehydrogenase (oxaloacetate-decarboxylating)(NADP+): WG74_01935.
Step 2: Pyruvate <=> Phosphoenolpyruvate. ATP + Pyruvate + Orthophosphate <=> AMP + Phosphoenolpyruvate + Diphosphate (R00206, EC 2.7.9.1). Catalysed by pyruvate, orthophosphate dikinase: WG74_09805.

[Further reactions]
Acetyl-CoA <=> Malonyl-CoA. ATP + Acetyl-CoA + HCO3- <=> ADP + Orthophosphate + Malonyl-CoA (R00742, EC 6.4.1.2). Catalysed by acetyl-CoA carboxylase, biotin carboxylase subunit: WG74_09190; acetyl-CoA carboxylase carboxyl transferase subunit alpha: WG74_11440; acetyl-CoA carboxylase carboxyl transferase subunit beta: WG74_13720; acetyl-CoA carboxylase biotin carboxyl carrier protein: WG74_09195.
3-Hydroxypropionyl-CoA <=> Propenoyl-CoA. 3-Hydroxypropionyl-CoA <=> Propenoyl-CoA + H2O (R03045, EC 4.2.1.17). Catalysed by enoyl-CoA hydratase: WG74_04180.
Propanoyl-CoA <=> (S)-Methylmalonyl-CoA. ATP + Propanoyl-CoA + HCO3- <=> ADP + Orthophosphate + (S)-Methylmalonyl-CoA (R01859, EC 6.4.1.3). Catalysed by propionyl-CoA carboxylase alpha subunit: WG74_06105, WG74_11470, WG74_12070; propionyl-CoA carboxylase beta subunit: WG74_06135, WG74_11525, WG74_12080.
(S)-Methylmalonyl-CoA <=> (R)-Methylmalonyl-CoA. (R)-Methylmalonyl-CoA <=> (S)-Methylmalonyl-CoA (R02765, EC 5.1.99.1). Catalysed by methylmalonyl-CoA/ethylmalonyl-CoA epimerase: WG74_06130, WG74_11515.
(R)-Methylmalonyl-CoA <=> Succinyl-CoA (R00833, EC 5.4.99.2). Catalysed by methylmalonyl-CoA mutase: WG74_06115, WG74_11505, WG74_12075.
Succinate <=> Fumarate. Quinone + Succinate <=> Hydroquinone + Fumarate (R02164, EC 1.3.5.1). Catalysed by succinate dehydrogenase flavoprotein subunit: WG74_13200; succinate dehydrogenase iron-sulfur subunit: WG74_11025.
Fumarate <=> (S)-Malate. (S)-Malate <=> Fumarate + H2O (R01082, EC 4.2.1.2). Catalysed by fumarate hydratase, class I: WG74_02580; fumarate hydratase, class II: fumC (WG74_06680).
2-Methylfumaryl-CoA <=> 3-Methylfumaryl-CoA (R09283, EC 5.4.1.3). Catalysed by 2-methylfumaryl-CoA isomerase: WG74_11810.
Crotonoyl-CoA <=> (S)-3-Hydroxybutanoyl-CoA. (S)-3-Hydroxybutanoyl-CoA <=> Crotonoyl-CoA + H2O (R03026, EC 4.2.1.17). Catalysed by enoyl-CoA hydratase: WG74_04180.
(S)-3-Hydroxybutanoyl-CoA <=> Acetoacetyl-CoA. (S)-3-Hydroxybutanoyl-CoA + NAD+ <=> Acetoacetyl-CoA + NADH + H+ (R01975, EC 1.1.1.35). Catalysed by 3-hydroxyacyl-CoA dehydrogenase: WG74_12960.
Acetyl-CoA <=> Pyruvate. 2 Reduced ferredoxin + Acetyl-CoA + CO2 + 2 H+ <=> 2 Oxidized ferredoxin + Pyruvate + CoA (R01196, EC 1.2.7.11). Catalysed by 2-oxoglutarate/2-oxoacid ferredoxin oxidoreductase subunit alpha: WG74_11275; 2-oxoglutarate/2-oxoacid ferredoxin oxidoreductase subunit beta: WG74_11270.
Succinate <=> Succinyl-CoA. ATP + Succinate + CoA <=> ADP + Orthophosphate + Succinyl-CoA (R00405, EC 6.2.1.5). Catalysed by succinyl-CoA synthetase alpha subunit: WG74_14070; succinyl-CoA synthetase beta subunit: sucC (WG74_03080).
Succinyl-CoA <=> 2-Oxoglutarate. 2 Reduced ferredoxin + Succinyl-CoA + CO2 + 2 H+ <=> 2 Oxidized ferredoxin + 2-Oxoglutarate + CoA (R01197, EC 1.2.7.11, 1.2.7.3). Catalysed by 2-oxoglutarate/2-oxoacid ferredoxin oxidoreductase subunit alpha: WG74_11275; 2-oxoglutarate/2-oxoacid ferredoxin oxidoreductase subunit beta: WG74_11270.
Acetoacetyl-CoA <=> (R)-3-Hydroxybutanoyl-CoA. (R)-3-Hydroxybutanoyl-CoA + NADP+ <=> Acetoacetyl-CoA + NADPH + H+ (R01977, EC 1.1.1.36). Catalysed by acetoacetyl-CoA reductase: WG74_00745.
(2S)-Ethylmalonyl-CoA <=> (2R)-Ethylmalonyl-CoA (R09979, EC 5.1.99.1). Catalysed by methylmalonyl-CoA/ethylmalonyl-CoA epimerase: WG74_06130, WG74_11515.
Oxaloacetate + Acetyl-CoA <=> Citrate. Citrate + CoA <=> Acetyl-CoA + H2O + Oxaloacetate (R00351, EC 2.3.3.1). Catalysed by citrate synthase: gltA (WG74_10805).
3-Phospho-D-glycerate <=> 3-Phospho-D-glyceroyl phosphate. ATP + 3-Phospho-D-glycerate <=> ADP + 3-Phospho-D-glyceroyl phosphate (R01512, EC 2.7.2.3). Catalysed by phosphoglycerate kinase: pgk (WG74_10435).
3-Phospho-D-glyceroyl phosphate <=> D-Glyceraldehyde 3-phosphate. D-Glyceraldehyde 3-phosphate + Orthophosphate + NAD+ <=> 3-Phospho-D-glyceroyl phosphate + NADH + H+ (R01061, EC 1.2.1.12). Catalysed by glyceraldehyde 3-phosphate dehydrogenase (phosphorylating): gapA (WG74_10440).
D-Glyceraldehyde 3-phosphate <=> Glycerone phosphate (R01015, EC 5.3.1.1). Catalysed by triosephosphate isomerase (TIM): WG74_10735.
D-Fructose 1,6-bisphosphate <=> D-Fructose 6-phosphate. D-Fructose 1,6-bisphosphate + H2O <=> D-Fructose 6-phosphate + Orthophosphate (R00762, EC 3.1.3.11). Catalysed by fructose-1,6-bisphosphatase II / sedoheptulose-1,7-bisphosphatase: glpX (WG74_02350).
Sedoheptulose 1,7-bisphosphate <=> Sedoheptulose 7-phosphate. Sedoheptulose 1,7-bisphosphate + H2O <=> Sedoheptulose 7-phosphate + Orthophosphate (R01845, EC 3.1.3.11, 3.1.3.37). Catalysed by fructose-1,6-bisphosphatase II / sedoheptulose-1,7-bisphosphatase: glpX.
5-Oxopentanoate <=> Glutarate. 5-Oxopentanoate + NAD+ + H2O <=> Glutarate + NADH + H+ (R02401, EC 1.2.1.20). Catalysed by succinate-semialdehyde dehydrogenase / glutarate-semialdehyde dehydrogenase: WG74_15095.
Glycine <=> L-Serine. 5,10-Methylenetetrahydrofolate + Glycine + H2O <=> Tetrahydrofolate + L-Serine (R00945, EC 2.1.2.1). Catalysed by glycine hydroxymethyltransferase: glyA (WG74_10060).
2-Phospho-D-glycerate <=> Phosphoenolpyruvate. 2-Phospho-D-glycerate <=> Phosphoenolpyruvate + H2O (R00658, EC 4.2.1.11). Catalysed by enolase 1/2/3: eno (WG74_09965).
D-Fructose 6-phosphate <=> alpha-D-Glucose 6-phosphate. alpha-D-Glucose 6-phosphate <=> D-Fructose 6-phosphate (R13199, EC 5.3.1.9). Catalysed by glucose-6-phosphate isomerase: WG74_11565.
alpha-D-Glucose 6-phosphate <=> beta-D-Glucose 6-phosphate (R02739, EC 5.3.1.9). Catalysed by glucose-6-phosphate isomerase: WG74_11565.
5-Carboxy-2-pentenoyl-CoA <=> (3S)-3-Hydroxyadipyl-CoA. 5-Carboxy-2-pentenoyl-CoA + H2O <=> (3S)-3-Hydroxyadipyl-CoA (R06942, EC 4.2.1.17). Catalysed by enoyl-CoA hydratase: WG74_04180.
Acetate <=> Acetyl-CoA. ATP + Acetate + CoA <=> AMP + Diphosphate + Acetyl-CoA (R00235, EC 6.2.1.1). Catalysed by acetyl-CoA synthetase: WG74_05430, WG74_13025.
4-Phospho-L-aspartate <=> L-Aspartate 4-semialdehyde. L-Aspartate 4-semialdehyde + Orthophosphate + NADP+ <=> 4-Phospho-L-aspartate + NADPH + H+ (R02291, EC 1.2.1.11). Catalysed by aspartate-semialdehyde dehydrogenase: WG74_13475.
3-Oxopropanoate <=> Acetyl-CoA. 3-Oxopropanoate + CoA + NAD+ <=> Acetyl-CoA + CO2 + NADH + H+ (R00705, EC 1.2.1.18, 1.2.1.27). Catalysed by malonate-semialdehyde dehydrogenase (acetylating) / methylmalonate-semialdehyde dehydrogenase: WG74_04235.
3-Oxopropanoate <=> Acetyl-CoA. 3-Oxopropanoate + CoA + NADP+ <=> Acetyl-CoA + CO2 + NADPH + H+ (R00706, EC 1.2.1.18). Catalysed by malonate-semialdehyde dehydrogenase (acetylating) / methylmalonate-semialdehyde dehydrogenase: WG74_04235.
6-Phospho-D-gluconate <=> 2-Dehydro-3-deoxy-6-phospho-D-gluconate. 6-Phospho-D-gluconate <=> 2-Dehydro-3-deoxy-6-phospho-D-gluconate + H2O (R02036, EC 4.2.1.12). Catalysed by phosphogluconate dehydratase: WG74_05355.
Sulfate <=> Adenylyl sulfate. ATP + Sulfate <=> Diphosphate + Adenylyl sulfate (R00529, EC 2.7.7.4). Catalysed by bifunctional enzyme CysN/CysC: WG74_02435; sulfate adenylyltransferase subunit 2: WG74_02430.
Adenylyl sulfate <=> 3'-Phosphoadenylyl sulfate. ATP + Adenylyl sulfate <=> ADP + 3'-Phosphoadenylyl sulfate (R00509, EC 2.7.1.25). Catalysed by bifunctional enzyme CysN/CysC: WG74_02435.
Acetaldehyde <=> Acetate. Acetaldehyde + NAD+ + H2O <=> Acetate + NADH + H+ (R00710, EC 1.2.1.3). Catalysed by aldehyde dehydrogenase (NAD+): WG74_06035, WG74_06050.
Acetate <=> Acetyl-CoA. ATP + Acetate + CoA <=> ADP + Acetyl-CoA + Orthophosphate (R00229, EC 6.2.1.13). Catalysed by acetate---CoA ligase (ADP-forming): WG74_06030.
Fumarate + Acetoacetate <=> 4-Fumarylacetoacetate. Acetoacetate + Fumarate <=> 4-Fumarylacetoacetate + H2O (R01364, EC 3.7.1.2). Catalysed by fumarylacetoacetate (FAA) hydrolase: WG74_15525.
(S)-Malate <=> Glyoxylate. (S)-Malate + CoA <=> Acetyl-CoA + H2O + Glyoxylate (R00472, EC 2.3.3.9). Catalysed by malate synthase: WG74_06685.
Pyruvate <=> Acetyl-CoA. Pyruvate + CoA + NAD+ <=> Acetyl-CoA + CO2 + NADH + H+ (R00209, EC 1.2.1.104). Catalysed by dihydrolipoyl dehydrogenase: WG74_09490, WG74_14085; pyruvate dehydrogenase E2 component (dihydrolipoyllysine-residue acetyltransferase): WG74_05640, WG74_09505.
Succinate semialdehyde <=> Succinate. Succinate semialdehyde + NAD+ + H2O <=> Succinate + NADH + H+ (R00713, EC 1.2.1.16). Catalysed by succinate-semialdehyde dehydrogenase / glutarate-semialdehyde dehydrogenase: WG74_15095.
Succinate semialdehyde <=> Succinate. Succinate semialdehyde + NADP+ + H2O <=> Succinate + NADPH + H+ (R00714, EC 1.2.1.16, 1.2.1.79). Catalysed by succinate-semialdehyde dehydrogenase / glutarate-semialdehyde dehydrogenase: WG74_15095.
Adipyl-CoA <=> 5-Carboxy-2-pentenoyl-CoA. Adipyl-CoA + FAD <=> 5-Carboxy-2-pentenoyl-CoA + FADH2 (R06943, EC 1.3.99.-). Catalysed by acyl-CoA dehydrogenase: WG74_00615.
2-Oxoglutarate <=> Succinyl-CoA. 2-Oxoglutarate + CoA + NAD+ <=> Succinyl-CoA + CO2 + NADH + H+ (R08549, EC 1.2.1.105). Catalysed by 2-oxoglutarate dehydrogenase E1 component: sucA (WG74_14075); dihydrolipoyl dehydrogenase: WG74_09490, WG74_14085.
Hydroxymethylbilane <=> Uroporphyrinogen III. Hydroxymethylbilane <=> Uroporphyrinogen III + H2O (R03165, EC 4.2.1.75). Catalysed by uroporphyrinogen-III synthase: WG74_15470.
L-Serine <=> 5,10-Methylenetetrahydromethanopterin. L-Serine + 5,6,7,8-Tetrahydromethanopterin <=> 5,10-Methylenetetrahydromethanopterin + Glycine + H2O (R09099, EC 2.1.2.1). Catalysed by glycine hydroxymethyltransferase: glyA.
2-Phospho-D-glycerate <=> 3-Phospho-D-glycerate (R01518, EC 5.4.2.11). Catalysed by 2,3-bisphosphoglycerate-dependent phosphoglycerate mutase: gpmA (WG74_02520).
alpha-D-Glucose 6-phosphate <=> beta-D-Fructose 6-phosphate (R02740, EC 5.3.1.9). Catalysed by glucose-6-phosphate isomerase: WG74_11565.
4-Maleylacetoacetate <=> 4-Fumarylacetoacetate (R03181, EC 5.2.1.2). Catalysed by maleylacetoacetate isomerase: WG74_15520.
S-(Hydroxymethyl)glutathione <=> S-Formylglutathione. S-(Hydroxymethyl)glutathione + NAD+ <=> S-Formylglutathione + NADH + H+ (R06983, EC 1.1.1.284). Catalysed by S-(hydroxymethyl)glutathione dehydrogenase / alcohol dehydrogenase: WG74_04110.
3-Hydroxypimeloyl-CoA <=> 3-Oxopimeloyl-CoA. 3-Hydroxypimeloyl-CoA + NAD+ <=> 3-Oxopimeloyl-CoA + NADH + H+ (R05305, EC 1.1.1.35). Catalysed by 3-hydroxyacyl-CoA dehydrogenase: WG74_12960.
Xanthine <=> Urate. Xanthine + NAD+ + H2O <=> Urate + NADH + H+ (R02103, EC 1.17.1.4). Catalysed by xanthine dehydrogenase YagT iron-sulfur-binding subunit: WG74_06645.
Ammonia <=> L-Glutamine. ATP + L-Glutamate + Ammonia <=> ADP + Orthophosphate + L-Glutamine (R00253, EC 6.3.1.2). Catalysed by glutamine synthetase: glnA (WG74_07490).
Acrylic acid <=> Acrylamide. Acrylic acid + Ammonia <=> Acrylamide + H2O (R05551, EC 3.5.1.4). Catalysed by amidase: WG74_07030.
3'-Phosphoadenylyl sulfate <=> Adenylyl sulfate. 3'-Phosphoadenylyl sulfate + H2O <=> Adenylyl sulfate + Orthophosphate (R00508, EC 3.1.3.7). Catalysed by 3'(2'), 5'-bisphosphate nucleotidase: WG74_02440.
O-Succinyl-L-homoserine + Hydrogen sulfide <=> L-Homocysteine + Succinate (R01288, EC 2.5.1.-). Catalysed by O-succinylhomoserine sulfhydrylase: WG74_14360.
Thiosulfate <=> Sulfite. Thiosulfate + Cyanide ion <=> Sulfite + Thiocyanate (R01931, EC 2.8.1.1). Catalysed by thiosulfate/3-mercaptopyruvate sulfurtransferase: sseA (WG74_07735).
D-Glucose 1-phosphate <=> UDP-glucose. UTP + D-Glucose 1-phosphate <=> Diphosphate + UDP-glucose (R00289, EC 2.7.7.9). Catalysed by UTP--glucose-1-phosphate uridylyltransferase: WG74_00775.
Ethanol <=> Acetaldehyde. Ethanol + NAD+ <=> Acetaldehyde + NADH + H+ (R00754, EC 1.1.1.1). Catalysed by S-(hydroxymethyl)glutathione dehydrogenase / alcohol dehydrogenase: WG74_04110.
beta-D-Glucose <=> beta-D-Glucose 6-phosphate. ATP + beta-D-Glucose <=> ADP + beta-D-Glucose 6-phosphate (R01600, EC 2.7.1.2). Catalysed by glucokinase: WG74_05360.
alpha-D-Glucose <=> alpha-D-Glucose 6-phosphate. ATP + alpha-D-Glucose <=> ADP + alpha-D-Glucose 6-phosphate (R01786, EC 2.7.1.2). Catalysed by glucokinase: WG74_05360.
L-Homoserine <=> O-Phospho-L-homoserine. ATP + L-Homoserine <=> ADP + O-Phospho-L-homoserine (R01771, EC 2.7.1.39). Catalysed by homoserine kinase type II: WG74_07385.
L-Homoserine <=> O-Succinyl-L-homoserine. Succinyl-CoA + L-Homoserine <=> CoA + O-Succinyl-L-homoserine (R01777, EC 2.3.1.46). Catalysed by homoserine O-acetyltransferase/O-succinyltransferase: metX (WG74_04990).
LL-2,6-Diaminoheptanedioate <=> meso-2,6-Diaminoheptanedioate (R02735, EC 5.1.1.7). Catalysed by diaminopimelate epimerase: WG74_12490.
meso-2,6-Diaminoheptanedioate <=> L-Lysine. meso-2,6-Diaminoheptanedioate <=> L-Lysine + CO2 (R00451, EC 4.1.1.20). Catalysed by diaminopimelate decarboxylase: WG74_07835.
(2E)-5-Methylhexa-2,4-dienoyl-CoA <=> 3-Hydroxy-5-methylhex-4-enoyl-CoA. (2E)-5-Methylhexa-2,4-dienoyl-CoA + H2O <=> 3-Hydroxy-5-methylhex-4-enoyl-CoA (R08093, EC 4.2.1.17). Catalysed by enoyl-CoA hydratase: WG74_04180.
1,2-Dichloroethane <=> 2-Chloroethanol. 1,2-Dichloroethane + H2O <=> 2-Chloroethanol + Hydrochloric acid (R05284, EC 3.8.1.5). Catalysed by haloalkane dehalogenase: WG74_11015.
Chloroacetaldehyde <=> Chloroacetic acid. Chloroacetaldehyde + NAD+ + H2O <=> Chloroacetic acid + NADH + H+ (R05286, EC 1.2.1.3). Catalysed by aldehyde dehydrogenase (NAD+): WG74_06035, WG74_06050.
trans-1,3-Dichloropropene <=> trans-3-Chloro-2-propene-1-ol. trans-1,3-Dichloropropene + H2O <=> trans-3-Chloro-2-propene-1-ol + Hydrochloric acid (R05367, EC 3.8.1.5). Catalysed by haloalkane dehalogenase: WG74_11015.
trans-3-Chloro-2-propene-1-ol <=> trans-3-Chloroallyl aldehyde. trans-3-Chloro-2-propene-1-ol + NAD+ <=> trans-3-Chloroallyl aldehyde + NADH + H+ (R05233, EC 1.1.1.1). Catalysed by S-(hydroxymethyl)glutathione dehydrogenase / alcohol dehydrogenase: WG74_04110.
trans-3-Chloroallyl aldehyde <=> trans-3-Chloroacrylic acid. trans-3-Chloroallyl aldehyde + H2O <=> trans-3-Chloroacrylic acid + 2 H+ (R05237, EC 1.2.1.3). Catalysed by aldehyde dehydrogenase (NAD+): WG74_06035, WG74_06050.
cis-1,3-Dichloropropene <=> cis-3-Chloro-2-propene-1-ol. cis-1,3-Dichloropropene + H2O <=> cis-3-Chloro-2-propene-1-ol + Hydrochloric acid (R05368, EC 3.8.1.5). Catalysed by haloalkane dehalogenase: WG74_11015.
cis-3-Chloro-2-propene-1-ol <=> cis-3-Chloroallyl aldehyde. cis-3-Chloro-2-propene-1-ol + NAD+ <=> cis-3-Chloroallyl aldehyde + NADH + H+ (R05234, EC 1.1.1.1). Catalysed by S-(hydroxymethyl)glutathione dehydrogenase / alcohol dehydrogenase: WG74_04110.
cis-3-Chloroallyl aldehyde <=> cis-3-Chloroacrylic acid. cis-3-Chloroallyl aldehyde + H2O <=> cis-3-Chloroacrylic acid + 2 H+ (R05238, EC 1.2.1.3). Catalysed by aldehyde dehydrogenase (NAD+): WG74_06035, WG74_06050.
1,3,4,6-Tetrachloro-1,4-cyclohexadiene <=> 2,4,5-Trichloro-2,5-cyclohexadiene-1-ol. 1,3,4,6-Tetrachloro-1,4-cyclohexadiene + H2O <=> 2,4,5-Trichloro-2,5-cyclohexadiene-1-ol + Hydrochloric acid (R05369, EC 3.8.1.5). Catalysed by haloalkane dehalogenase: WG74_11015.
2,4,5-Trichloro-2,5-cyclohexadiene-1-ol <=> 2,5-Dichloro-2,5-cyclohexadiene-1,4-diol. 2,4,5-Trichloro-2,5-cyclohexadiene-1-ol + H2O <=> 2,5-Dichloro-2,5-cyclohexadiene-1,4-diol + Hydrochloric acid (R05370, EC 3.8.1.5). Catalysed by haloalkane dehalogenase: WG74_11015.
1-Hydroxymethylnaphthalene <=> 1-Naphthaldehyde. 1-Hydroxymethylnaphthalene + NAD+ <=> 1-Naphthaldehyde + NADH + H+ (R06917, EC 1.1.1.1). Catalysed by S-(hydroxymethyl)glutathione dehydrogenase / alcohol dehydrogenase: WG74_04110.
(2-Naphthyl)methanol <=> 2-Naphthaldehyde. (2-Naphthyl)methanol + NAD+ <=> 2-Naphthaldehyde + NADH + H+ (R06927, EC 1.1.1.1). Catalysed by S-(hydroxymethyl)glutathione dehydrogenase / alcohol dehydrogenase: WG74_04110.
2-Phenylacetamide <=> Phenylacetic acid. 2-Phenylacetamide + H2O <=> Phenylacetic acid + Ammonia (R02540, EC 3.5.1.4). Catalysed by amidase: WG74_07030.
beta-1,2,3,4,5,6-Hexachlorocyclohexane <=> beta-2,3,4,5,6-Pentachlorocyclohexanol. beta-1,2,3,4,5,6-Hexachlorocyclohexane + H2O <=> beta-2,3,4,5,6-Pentachlorocyclohexanol + Hydrochloric acid (R07669, EC 3.8.1.5). Catalysed by haloalkane dehalogenase: WG74_11015.
beta-2,3,4,5,6-Pentachlorocyclohexanol <=> beta-2,3,5,6-Tetrachloro-1,4-cyclohexanediol. beta-2,3,4,5,6-Pentachlorocyclohexanol + H2O <=> beta-2,3,5,6-Tetrachloro-1,4-cyclohexanediol + Hydrochloric acid (R07670, EC 3.8.1.5). Catalysed by haloalkane dehalogenase: WG74_11015.
Benzamide <=> Benzoate. Benzamide + H2O <=> Benzoate + Ammonia (R05590, EC 3.5.1.4). Catalysed by amidase: WG74_07030.

[Modules complete in this genome]
Entner-Doudoroff pathway, glucose-6P => glyceraldehyde-3P + pyruvate (M00008)
CAM (Crassulacean acid metabolism), light (M00169)
